# Cardiolipin Biosynthesis CL(14:0/22:6(4Z,7Z,10Z,13Z,16Z,19Z)/16:1(9Z)/14:0) (SMP0221360)

Organism: Homo sapiens
Category: Metabolite Pathway / Metabolic

## Description
Cardiolipin (CL) is an important component of the inner mitochondrial membrane where it constitutes about 20% of the total lipid composition. It is essential for the optimal function of numerous enzymes that are involved in mitochondrial energy metabolism (Wikipedia). Cardiolipin biosynthesis occurs mainly in the mitochondria, but there also exists an alternative synthesis route for CDP-diacylglycerol that takes place in the endoplasmic reticulum. This second route may supplement this pathway. All membrane-localized enzymes are coloured dark green in the image. First, dihydroxyacetone phosphate (or glycerone phosphate) from glycolysis is used by the cytosolic enzyme glycerol-3-phosphate dehydrogenase [NAD(+)] to synthesize sn-glycerol 3-phosphate. Second, the mitochondrial outer membrane enzyme glycerol-3-phosphate acyltransferase esterifies an acyl-group to the sn-1 position of sn-glycerol 3-phosphate to form 1-acyl-sn-glycerol 3-phosphate (lysophosphatidic acid or LPA). Third, the enzyme 1-acyl-sn-glycerol-3-phosphate acyltransferase converts LPA into phosphatidic acid (PA or 1,2-diacyl-sn-glycerol 3-phosphate) by esterifying an acyl-group to the sn-2 position of the glycerol backbone. PA is then transferred to the inner mitochondrial membrane to continue cardiolipin synthesis. Fourth, magnesium-dependent phosphatidate cytidylyltransferase catalyzes the conversion of PA into CDP-diacylglycerol. Fifth, CDP-diacylglycerol--glycerol-3-phosphate 3-phosphatidyltransferase synthesizes phosphatidylglycerophosphate (PGP). Sixth, phosphatidylglycerophosphatase and protein-tyrosine phosphatase dephosphorylates PGP to form phosphatidylglycerol (PG). Last, cardiolipin synthase catalyzes the synthesis of cardiolipin by transferring a phosphatidyl group from a second CDP-diacylglycerol to PG. It requires a divalent metal cation cofactor.

## Proteins
Glycerol-3-phosphate dehydrogenase [NAD(+)], cytoplasmic (GPD1, P21695); 1-Acyl-sn-glycerol-3-phosphate acyltransferase epsilon (AGPAT5, Q9NUQ2); Phosphatidate cytidylyltransferase 2 (CDS2, O95674); CDP-diacylglycerol--glycerol-3-phosphate 3-phosphatidyltransferase, mitochondrial (PGS1, Q32NB8); Phosphatidylglycerophosphatase and protein-tyrosine phosphatase 1 (PTPMT1, Q8WUK0); Cardiolipin synthase (CRLS1, Q9UJA2); Glycerol-3-phosphate acyltransferase

## Genes in the diagram
GPAM

## Metabolites
CDP-DG(14:0/18:1(9Z)); Coenzyme A; Cytidine monophosphate; Cytidine triphosphate; Dihydroxyacetone phosphate; Glycerol 3-phosphate; Hydrogen Ion; LysoPA(14:0/0:0); NAD; NADH; Oleoyl-CoA; PA(14:0/18:1(9Z)); PG(16:0/16:0); PGP(14:0/18:1(9Z)); Phosphate; Pyrophosphate; Tetradecanoyl-CoA ; Water

## Reactions among these elements
1. Dihydroxyacetone phosphate + NADH => Glycerol 3-phosphate + NAD; enzyme: Glycerol-3-phosphate dehydrogenase [NAD(+)], cytoplasmic (GPD1)
2. CDP-DG(14:0/18:1(9Z)) + Glycerol 3-phosphate => PGP(14:0/18:1(9Z)) + Cytidine monophosphate; enzyme: CDP-diacylglycerol--glycerol-3-phosphate 3-phosphatidyltransferase, mitochondrial
3. Tetradecanoyl-CoA  + Glycerol 3-phosphate => Coenzyme A + LysoPA(14:0/0:0); enzyme: Glycerol-3-phosphate acyltransferase (GPAM), glycerol-3-phosphate acyltransferase
4. LysoPA(14:0/0:0) + Oleoyl-CoA => Coenzyme A + PA(14:0/18:1(9Z)); enzyme: 1-Acyl-sn-glycerol-3-phosphate acyltransferase epsilon

## References
PMID 16678169, PMID 21173190, PMID 22409430, PMID 18238778, PMID 16460752, PMID 24549054, PMID 7772607, PMID 14702039, PMID 17974005